blankName (saracardoso/Metabolic_Models): Purine metabolism
Organism: Homo sapiens
104 reactions and 138 genes.

1. MAR03998, EC 3.6.1.5, 3.6.1.6
   ADP + H2O -> AMP + H+ + Pi  (cytosol)
   Genes: ENTPD2 or ENTPD1 or ENTPD3 or CANT1 or ENTPD5 or ENTPD8 or ENTPD4 or ENTPD6
   Evidence: PMID 11278936 Closed in the default model.

2. MAR04000, EC 4.6.1.1, 4.6.1.2
   ATP -> cAMP + PPi  (cytosol)
   Genes: (GUCY1B1 and GUCY1A1) or GUCY2C or ADCY2 or GUCY2F or ADCY7 or ADCY4 or GUCY2D or ADCY3 or ADCY10 or GUCY1A2 or ADCY8 or NPR2 or ADCY9 or ADCY1 or NPR1 or ADCY5 or ADCY6
   Evidence: PMID 10966920, 15659711

3. MAR04014, EC 3.1.4.17
   cAMP + H2O -> AMP + H+  (cytosol)
   Genes: PDE4A or PDE8A or PDE6C or PDE4C or PDE10A or PDE8B or PDE4D or PDE1A or PDE1B or PDE11A or PDE6A or PDE6B or IL18BP or PDE5A or PDE6H or PDE3B or PDE1C or PDE6D or PDE9A or PDE7B or PDE3A or PDE4B or PDE6G or PDE2A or PDE7A
   Evidence: PMID 10441464, 11368177, 14604994, 17324123, 3007144 Closed in the default model.

4. MAR04002, EC 2.7.4.3
   2 ADP -> AMP + ATP  (cytosol)
   Genes: AK2 or AK6 or AK1 or AK7 or AK3 or AK5 or AK9 or AK4 or AK8 or TAF9
   Evidence: PMID 16798851, 1969292, 211388, 6182143, 6244157 Closed in the default model.

5. MAR04004, EC 2.7.4.3
   2 ADP -> AMP + ATP  (mitochondria)
   Genes: AK2 or AK6 or AK1 or AK7 or AK3 or AK5 or AK9 or AK4 or AK8 or TAF9
   Evidence: PMID 16798851, 1969292, 211388, 6182143, 6244157 Closed in the default model.

6. MAR04010, EC 3.1.3.5
   AMP + H2O -> adenosine + Pi  (cytosol)
   Genes: ACP3 or NT5C2 or NT5C1A or NT5C3A or NT5C or NT5E or NT5C3B or RBAK or NT5C1B or NT5M or NT5C1B-RDH14
   Evidence: PMID 1550832 Closed in the default model.

7. MAR04012, EC 2.7.1.20, 2.7.1.74
   adenosine + ATP -> ADP + AMP + H+  (cytosol)
   Genes: ADK or DCK
   Evidence: PMID 132087, 3030413, 6315069

8. MAR04481, EC 3.5.4.4
   adenosine + H2O -> inosine + NH3  (cytosol)
   Genes: ADA2 or ADA
   Evidence: PMID 15016824

9. MAR04574, EC 2.4.2.1
   inosine + Pi <-> hypoxanthine + ribose-1-phosphate  (cytosol)
   Genes: PNP
   Evidence: PMID 2301, 37803

10. MAR04418, EC 2.4.2.8
   IMP + PPi <-> hypoxanthine + PRPP  (cytosol)
   Genes: HPRT1
   Evidence: PMID 16861950

11. MAR04519, EC 1.17.1.4
   H2O + hypoxanthine + NAD+ -> H+ + NADH + xanthine  (cytosol)
   Genes: XDH
   Evidence: PMID 2713424, 8248161 Closed in the default model.

12. MAR04646, EC 1.17.1.4
   H2O + NAD+ + xanthine -> H+ + NADH + urate  (cytosol)
   Genes: XDH
   Evidence: PMID 11246119, 12632927 Closed in the default model.

13. MAR06602, EC 1.11.1.7
   H2O2 + urate -> alloxan + 2 H+ + urea  (cytosol)
   Genes: PRDX6 or EPX or PXDN or PXDNL or LPO
   Evidence: PMID 10600166 Closed in the default model.

14. MAR06611, EC 1.7.3.3
   H2O + O2 + urate <-> 5-hydroxyisourate + H2O2  (cytosol)

15. MAR06610
   5-hydroxyisourate + H2O -> allantoin + CO2  (cytosol)
   Evidence: PMID 8248161, 11342423

16. RE2591C, EC 2.5.1.18
   urate -> H+ + urate radical  (cytosol)
   Evidence: PMID 8325534 Closed in the default model.

17. MAR06605
   H2O + urate radical -> hydroxide + urate  (cytosol)
   Evidence: PMID 8325534 Closed in the default model.

18. MAR06606
   ascorbate + urate radical -> monodehydroascorbate + urate  (cytosol)
   Evidence: PMID 8325534 Closed in the default model.

19. MAR06607
   H2O + urate radical -> hydroxyl radical + urate  (cytosol) Closed in the default model.

20. MAR04649, EC 1.17.3.2
   H2O + O2 + xanthine -> H2O2 + urate  (cytosol)
   Genes: XDH
   Evidence: PMID 16087479, 1643670, 16756494, 18600557, 8343533

21. MAR04663, EC 2.4.2.1
   Pi + xanthosine <-> ribose-1-phosphate + xanthine  (cytosol)
   Genes: PNP
   Evidence: PMID 2301, 37803

22. MAR04651, EC 2.4.2.15, 2.4.2.1
   guanosine + Pi <-> guanine + ribose-1-phosphate  (cytosol)
   Genes: PNP
   Evidence: PMID 2301, 37803

23. MAR04452, EC 2.4.2.8
   GMP + PPi <-> guanine + PRPP  (cytosol)
   Genes: HPRT1
   Evidence: PMID 15178494, 17081813, 7402756

24. MAR04518, EC 3.5.4.3
   guanine + H2O -> NH3 + xanthine  (cytosol)
   Genes: GDA
   Evidence: PMID 10348987, 14342518, 16742482, 4821397, 4822729, 950009 Closed in the default model.

25. MAR04664, EC 2.4.2.22
   PRPP + xanthine -> PPi + xanthosine-5-phosphate  (cytosol)
   Genes: HPRT1

26. MAR04046, EC 6.3.5.2
   ATP + glutamine + H2O + xanthosine-5-phosphate -> AMP + glutamate + GMP + 2 H+ + PPi  (cytosol)
   Genes: GMPS
   Evidence: PMID 3436958, 6260205, 8089153

27. MAR04020, EC 2.7.4.8
   ADP + GDP <-> ATP + GMP  (cytosol)
   Genes: GUK1
   Evidence: PMID 8663313

28. MAR04419, EC 1.7.1.7
   GMP + H+ + NADPH -> IMP + NADP+ + NH3  (cytosol)
   Genes: GMPR2 or GMPR
   Evidence: PMID 12009299, 12669231 Closed in the default model.

29. MAR04038, EC 3.5.4.10
   FAICAR <-> H2O + IMP  (cytosol)
   Genes: ATIC
   Evidence: PMID 8567683, 9332377

30. MAR04040, EC 1.1.1.205
   H2O + IMP + NAD+ -> H+ + NADH + xanthosine-5-phosphate  (cytosol)
   Genes: IMPDH1 or IMPDH2
   Evidence: PMID 4371273

31. MAR04453, EC 6.3.4.1
   ATP + NH3 + xanthosine-5-phosphate -> AMP + GMP + H+ + PPi  (cytosol)
   Genes: GMPS
   Evidence: PMID 6260205, 6698284, 7559506, 7706277, 8089153

32. MAR04449, EC 3.1.3.5
   GMP + H2O -> guanosine + Pi  (cytosol)
   Genes: ACP3 or NT5C2 or NT5C1A or NT5C3A or NT5C or NT5E or NT5C3B or RBAK or NT5C1B or NT5M or NT5C1B-RDH14
   Evidence: PMID 10899995 Closed in the default model.

33. MAR04705, EC 3.1.3.5
   H2O + xanthosine-5-phosphate -> Pi + xanthosine  (cytosol)
   Genes: ACP3 or NT5C2 or NT5C1A or NT5C3A or NT5C or NT5E or NT5C3B or RBAK or NT5C1B or NT5M or NT5C1B-RDH14
   Evidence: PMID 11690631, 17405878, 6284244, 7999131

34. MAR04042, EC 6.3.4.4
   aspartate + GTP + IMP -> adenylosuccinate + GDP + 2 H+ + Pi  (cytosol)
   Genes: ADSS2 or ADSS1
   Evidence: PMID 1592113

35. MAR04412, EC 4.3.2.2
   AMP + fumarate <-> adenylosuccinate  (cytosol)
   Genes: TNRC6B or ADSL
   Evidence: PMID 1872474

36. MAR04417, EC 3.1.3.5
   H2O + IMP -> inosine + Pi  (cytosol)
   Genes: ACP3 or NT5C2 or NT5C1A or NT5C3A or NT5C or NT5E or NT5C3B or RBAK or NT5C1B or NT5M or NT5C1B-RDH14
   Evidence: PMID 11690631, 7999131 Closed in the default model.

37. Insosine Kinase
   ATP + inosine -> ADP + H+ + IMP  (cytosol) Closed in the default model.

38. MAR04603, EC 2.4.2.1, 2.4.2.4
   2-deoxy-D-ribose-1-phosphate + guanine <-> deoxyguanosine + Pi  (cytosol)
   Genes: TYMP or PNP
   Evidence: PMID 2301, 37803

39. MAR04600, EC 2.7.1.113
   ATP + deoxyguanosine -> ADP + dGMP + H+  (cytosol)
   Genes: DGUOK
   Evidence: PMID 15748706

40. MAR04602, EC 3.1.3.5
   dGMP + H2O -> deoxyguanosine + Pi  (cytosol)
   Genes: ACP3 or NT5C2 or NT5C1A or NT5C3A or NT5C or NT5E or NT5C3B or RBAK or NT5C1B or NT5M or NT5C1B-RDH14
   Evidence: PMID 11690631, 17405878, 6284244, 7999131 Closed in the default model.

41. MAR05353, EC 2.7.4.8
   ADP + dGDP <-> ATP + dGMP  (cytosol)
   Genes: GUK1
   Evidence: PMID 164875, 211390, 3024975, 4307347, 5552394

42. MAR04085, EC 2.4.2.7
   AMP + PPi <-> adenine + PRPP  (cytosol)
   Genes: APRT
   Evidence: PMID 6778226, 692402

43. MAR04695, EC 2.4.2.1, 2.4.2.4
   2-deoxy-D-ribose-1-phosphate + adenine <-> deoxyadenosine + Pi  (cytosol)
   Genes: TYMP or PNP
   Evidence: PMID 2301, 37803

44. MAR04694, EC 3.5.4.4
   deoxyadenosine + H2O -> deoxyinosine + NH3  (cytosol)
   Genes: ADA2 or ADA
   Evidence: PMID 12381379, 4625871, 9388

45. MAR04709, EC 2.4.2.1, 2.4.2.4
   2-deoxy-D-ribose-1-phosphate + hypoxanthine <-> deoxyinosine + Pi  (cytosol)
   Genes: TYMP or PNP
   Evidence: PMID 2301, 37803

46. MAR09797
   adenine + H2O -> hypoxanthine + NH3  (cytosol) Closed in the default model.

47. MAR04520, EC 1.17.3.2
   H2O + hypoxanthine + O2 -> H2O2 + xanthine  (cytosol)
   Genes: XDH
   Evidence: PMID 11993848, 1643670, 3010873, 8343533 Closed in the default model.

48. MAR04406, EC 2.4.2.14
   glutamine + H2O + PRPP -> 5-phosphoribosylamine + glutamate + PPi  (cytosol)
   Genes: PPAT
   Evidence: PMID 447621, 8380692

49. MAR04799, EC 6.3.4.13
   5-phosphoribosylamine + ATP + glycine -> ADP + GAR + H+ + Pi  (cytosol)
   Genes: GART
   Evidence: PMID 8299947

50. Adenosine Kinase
   adenosine + GTP -> AMP + GDP + H+  (cytosol)
   Evidence: PMID 16816105, 17403938 Closed in the default model.

51. Adenosine Kinase
   adenosine + dGTP -> AMP + dGDP + H+  (cytosol)
   Evidence: PMID 16816105, 17403938 Closed in the default model.

52. MAR04573, EC 2.7.1.40
   dGDP + H+ + PEP -> dGTP + pyruvate  (cytosol)
   Genes: PKM or PKLR
   Evidence: PMID 1009117, 7154942 Closed in the default model.

53. MAR04570, EC 2.7.4.6
   ADP + dGTP -> ATP + dGDP  (cytosol)
   Genes: NME1-NME2 or NME3 or NME4 or NME5 or NME7 or NME6 or NME1 or NME2
   Evidence: PMID 11768308, 2546816, 2832402 Closed in the default model.

54. MAR04081, EC 3.1.3.5
   AMP + H2O -> adenosine + Pi  (extracellular)
   Genes: ACP3 or NT5C2 or NT5C1A or NT5C3A or NT5C or NT5E or NT5C3B or RBAK or NT5C1B or NT5M or NT5C1B-RDH14
   Evidence: PMID 1550832 Closed in the default model.

55. MAR04482, EC 3.5.4.4
   adenosine + H2O -> inosine + NH3  (extracellular)
   Genes: ADA2 or ADA
   Evidence: PMID 15016824

56. MAR04082, EC 3.1.3.5
   AMP + H2O -> adenosine + Pi  (mitochondria)
   Genes: ACP3 or NT5C2 or NT5C1A or NT5C3A or NT5C or NT5E or NT5C3B or RBAK or NT5C1B or NT5M or NT5C1B-RDH14
   Evidence: PMID 1550832 Closed in the default model.

57. MAR04022, EC 4.6.1.1, 4.6.1.2
   GTP -> cGMP + PPi  (cytosol)
   Genes: (GUCY1B1 and GUCY1A1) or GUCY2C or ADCY2 or GUCY2F or ADCY7 or ADCY4 or GUCY2D or ADCY3 or ADCY10 or GUCY1A2 or ADCY8 or NPR2 or ADCY9 or ADCY1 or NPR1 or ADCY5 or ADCY6
   Evidence: PMID 11952099

58. MAR04048, EC 3.1.4.17, 3.1.4.35
   cGMP + H2O -> GMP + H+  (cytosol)
   Genes: PDE4A or PDE8A or PDE6C or PDE4C or PDE10A or PDE8B or PDE4D or PDE1A or PDE1B or PDE11A or PDE6A or PDE6B or IL18BP or PDE5A or PDE6H or PDE3B or PDE1C or PDE6D or PDE9A or PDE7B or PDE3A or PDE4B or PDE6G or PDE2A or PDE7A
   Evidence: PMID 14604994 Closed in the default model.

59. MAR04080, EC 3.5.4.17, 3.5.4.6
   AMP + H2O -> IMP + NH3  (cytosol)
   Genes: AMPD2 or AMPD1 or AMPD3
   Evidence: PMID 12482028, 7034783 Closed in the default model.

60. MAR04086, EC 2.4.2.7
   AMP + PPi <-> adenine + PRPP  (extracellular)
   Genes: APRT
   Evidence: PMID 6778226, 692402

61. MAR04134, EC 3.6.1.5, 3.6.1.6, 3.6.1.42
   GDP + H2O -> GMP + H+ + Pi  (extracellular)
   Genes: ENTPD2 or ENTPD1 or ENTPD3 or CANT1 or ENTPD5 or ENTPD8 or ENTPD4 or ENTPD6
   Evidence: PMID 8529670

62. MAR04450, EC 3.1.3.5
   GMP + H2O -> guanosine + Pi  (extracellular)
   Genes: ACP3 or NT5C2 or NT5C1A or NT5C3A or NT5C or NT5E or NT5C3B or RBAK or NT5C1B or NT5M or NT5C1B-RDH14
   Evidence: PMID 10899995

63. MAR04135, EC 2.7.4.8
   ADP + GDP <-> ATP + GMP  (mitochondria)
   Genes: GUK1
   Evidence: PMID 8663313

64. MAR04451, EC 2.7.1.73
   ADP + GMP + H+ -> ATP + guanosine  (mitochondria)

65. MAR04168, EC 3.6.1.19, 3.6.1.8
   GTP + H2O -> GMP + H+ + PPi  (cytosol)
   Genes: ITPA
   Evidence: PMID 11278832, 4310599

66. MAR04171, EC 2.7.1.40
   GDP + H+ + PEP -> GTP + pyruvate  (cytosol)
   Genes: PKM or PKLR
   Evidence: PMID 1009117, 7154942

67. MAR04290, EC 3.6.1.5
   H2O + ITP -> H+ + IDP + Pi  (extracellular)
   Genes: ENTPD1 or ENTPD3 or ENTPD8
   Evidence: PMID 15652174, 16752921, 17095758 Closed in the default model.

68. MAR04486, EC 2.7.1.1
   glucose + ITP -> glucose-6-phosphate + H+ + IDP  (cytosol)
   Genes: HKDC1 or HK1 or HK2 or HK3
   Evidence: PMID 16906315, 7061426, 7150652, 8717435 Closed in the default model.

69. MAR04291, EC 2.7.4.6
   ADP + ITP <-> ATP + IDP  (cytosol)
   Genes: NME1-NME2 or NME3 or NME4 or NME5 or NME7 or NME6 or NME1 or NME2
   Evidence: PMID 11768308

70. MAR04488, EC 2.7.1.1
   fructose + ITP -> fructose-6-phosphate + H+ + IDP  (cytosol)
   Genes: HKDC1 or HK1 or HK2 or HK3
   Evidence: PMID 16906315, 7061426, 7150652, 8717435 Closed in the default model.

71. MAR04492, EC 2.7.1.1
   ITP + mannose -> H+ + IDP + mannose-6-phosphate  (cytosol)
   Genes: HKDC1 or HK1 or HK2 or HK3
   Evidence: PMID 16906315, 7061426, 7150652, 8717435 Closed in the default model.

72. MAR04495, EC 2.7.1.1
   glucosamine + ITP -> glucosamine-6-phosphate + H+ + IDP  (cytosol)
   Genes: HKDC1 or HK1 or HK2 or HK3
   Evidence: PMID 16906315, 7061426, 7150652, 8717435

73. MAR04611, EC 1.17.4.1
   ATP + thioredoxin -> dATP + H2O + oxidized thioredoxin  (cytosol)
   Genes: (RRM2B and TXN2 and RRM1 and RRM2) or (RRM2B and TXN and RRM1 and RRM2)
   Evidence: PMID 6121703, 8074691

74. MAR04487, EC 2.7.1.1
   dATP + glucose -> dADP + glucose-6-phosphate + H+  (cytosol)
   Genes: HKDC1 or HK1 or HK2 or HK3
   Evidence: PMID 16906315, 7061426, 7150652, 8717435 Closed in the default model.

75. MAR04421, EC 2.7.1.40
   dADP + H+ + PEP -> dATP + pyruvate  (cytosol)
   Genes: PKM or PKLR
   Evidence: PMID 1009117, 7154942 Closed in the default model.

76. MAR04489, EC 2.7.1.1
   dATP + fructose -> dADP + fructose-6-phosphate + H+  (cytosol)
   Genes: HKDC1 or HK1 or HK2 or HK3
   Evidence: PMID 16906315, 7061426, 7150652, 8717435 Closed in the default model.

77. MAR04480, EC 2.7.4.11, 2.7.4.3
   ADP + dADP <-> ATP + dAMP  (cytosol)
   Genes: AK2 or ACADVL or AK6 or ACOX3 or AK1 or ACADM or AK7 or AK3 or ACAD8 or AK5 or AK9 or AK4 or AK8 or ACAD9
   Evidence: PMID 11768308

78. MAR04632, EC 3.1.3.5
   dAMP + H2O -> deoxyadenosine + Pi  (cytosol)
   Genes: ACP3 or NT5C2 or NT5C1A or NT5C3A or NT5C or NT5E or NT5C3B or RBAK or NT5C1B or NT5M or NT5C1B-RDH14
   Evidence: PMID 11690631, 17405878, 6284244, 7999131 Closed in the default model.

79. MAR04493, EC 2.7.1.1
   dATP + mannose -> dADP + H+ + mannose-6-phosphate  (cytosol)
   Genes: HKDC1 or HK1 or HK2 or HK3
   Evidence: PMID 16906315, 7061426, 7150652, 8717435 Closed in the default model.

80. MAR04496, EC 2.7.1.1
   dATP + glucosamine -> dADP + glucosamine-6-phosphate + H+  (cytosol)
   Genes: HKDC1 or HK1 or HK2 or HK3
   Evidence: PMID 16906315, 7061426, 7150652, 8717435 Closed in the default model.

81. MAR04044, EC 2.7.4.6
   ADP + dATP -> ATP + dADP  (cytosol)
   Genes: NME1-NME2 or NME3 or NME4 or NME5 or NME7 or NME6 or NME1 or NME2
   Evidence: PMID 11768308 Closed in the default model.

82. MAR04612, EC 1.17.4.1
   ADP + thioredoxin -> dADP + H2O + oxidized thioredoxin  (cytosol)
   Genes: (RRM2B and TXN2 and RRM1 and RRM2) or (RRM2B and TXN and RRM1 and RRM2)
   Evidence: PMID 6121703, 8074691

83. MAR04614, EC 1.17.4.1
   GTP + thioredoxin -> dGTP + H2O + oxidized thioredoxin  (cytosol)
   Genes: (RRM2B and TXN2 and RRM1 and RRM2) or (RRM2B and TXN and RRM1 and RRM2)
   Evidence: PMID 6121703, 8074691

84. MAR04615, EC 1.17.4.1
   GDP + thioredoxin -> dGDP + H2O + oxidized thioredoxin  (cytosol)
   Genes: (RRM2B and TXN2 and RRM1 and RRM2) or (RRM2B and TXN and RRM1 and RRM2)
   Evidence: PMID 6121703, 8074691

85. MAR04617, EC 1.17.4.1
   CTP + thioredoxin -> dCTP + H2O + oxidized thioredoxin  (cytosol)
   Genes: (RRM2B and TXN2 and RRM1 and RRM2) or (RRM2B and TXN and RRM1 and RRM2)
   Evidence: PMID 6121703, 8074691

86. MAR04618, EC 1.17.4.1
   thioredoxin + UTP -> dUTP + H2O + oxidized thioredoxin  (cytosol)
   Genes: (RRM2B and TXN2 and RRM1 and RRM2) or (RRM2B and TXN and RRM1 and RRM2)
   Evidence: PMID 6121703, 8074691

87. MAR04619, EC 1.17.4.1
   CDP + thioredoxin -> dCDP + H2O + oxidized thioredoxin  (cytosol)
   Genes: (RRM2B and TXN2 and RRM1 and RRM2) or (RRM2B and TXN and RRM1 and RRM2)
   Evidence: PMID 6121703, 8074691

88. MAR04621, EC 1.17.4.1
   thioredoxin + UDP -> dUDP + H2O + oxidized thioredoxin  (cytosol)
   Genes: (RRM2B and TXN2 and RRM1 and RRM2) or (RRM2B and TXN and RRM1 and RRM2)
   Evidence: PMID 6121703, 8074691

89. MAR04804, EC 4.1.1.21
   5-phosphoribosyl-4-carboxy-5-aminoimidazole + H+ <-> AIR + CO2  (cytosol)
   Genes: PAICS
   Evidence: PMID 4772278

90. MAR04808, EC 6.3.5.3
   ATP + glutamine + H2O + N-formyl-GAR -> 5-phosphoribosylformylglycinamidine + ADP + glutamate + H+ + Pi  (cytosol)
   Genes: PFAS
   Evidence: PMID 6722784

91. MAR04802, EC 6.3.3.1
   5-phosphoribosylformylglycinamidine + ATP -> ADP + AIR + 2 H+ + Pi  (cytosol)
   Genes: GART
   Evidence: PMID 4084560

92. MAR04810, EC 6.3.2.6
   5-phosphoribosyl-4-carboxy-5-aminoimidazole + aspartate + ATP -> ADP + H+ + Pi + SAICAR  (cytosol)
   Genes: PAICS
   Evidence: PMID 17224163

93. MAR04812, EC 4.3.2.2
   AICAR + fumarate <-> SAICAR  (cytosol)
   Genes: TNRC6B or ADSL
   Evidence: PMID 1872474

94. MAR04814, EC 2.1.2.3
   10-formyl-THF + AICAR <-> FAICAR + THF  (cytosol)
   Genes: ATIC
   Evidence: PMID 11381136

95. MAR05301, EC 2.7.1.48
   GTP + uridine -> GDP + H+ + UMP  (cytosol)
   Genes: UCK1 or UCK2 or UCKL1

96. MAR06603, EC 1.11.1.7
   H2O2 + urate <-> alloxan + 2 H+ + urea  (extracellular)
   Genes: PRDX6 or EPX or PXDN or PXDNL or LPO
   Evidence: PMID 10600166

97. MAR07144, EC 3.6.1.13, 3.6.1.53
   ADP-ribose + H2O -> AMP + 2 H+ + ribose-5-phosphate  (cytosol)
   Genes: TRPM2 or NUDT5 or ADPRM or NUDT9 Closed in the default model.

98. MAR08755, EC 1.17.3.2
   H2O + hypoxanthine + O2 -> H2O2 + xanthine  (peroxisome)
   Genes: XDH Closed in the default model.

99. MAR04648, EC 1.17.1.4
   H2O + NAD+ + xanthine -> H+ + NADH + urate  (peroxisome)
   Genes: XDH
   Evidence: PMID 11246119, 12632927 Closed in the default model.

100. MAR04650, EC 1.17.3.2
   H2O + O2 + xanthine -> H2O2 + urate  (peroxisome)
   Genes: XDH
   Evidence: PMID 16087479, 1643670, 16756494, 18600557, 8343533 Closed in the default model.

101. MAR04016, EC 2.7.4.6
   ADP + GTP -> ATP + GDP  (cytosol)
   Genes: NME1-NME2 or NME3 or NME4 or NME5 or NME7 or NME6 or NME1 or NME2
   Evidence: PMID 11768308 Closed in the default model.

102. MAR04018, EC 2.7.4.6
   ADP + GTP -> ATP + GDP  (mitochondria)
   Genes: NME1-NME2 or NME3 or NME4 or NME5 or NME7 or NME6 or NME1 or NME2
   Evidence: PMID 11768308 Closed in the default model.

103. MAR04420, EC 2.7.4.6
   ADP + dATP -> ATP + dADP  (mitochondria)
   Genes: NME1-NME2 or NME3 or NME4 or NME5 or NME7 or NME6 or NME1 or NME2
   Evidence: PMID 11768308

104. MAR04572, EC 2.7.4.6
   ADP + dGTP -> ATP + dGDP  (mitochondria)
   Genes: NME1-NME2 or NME3 or NME4 or NME5 or NME7 or NME6 or NME1 or NME2
   Evidence: PMID 11768308, 2546816, 2832402

Genes: ENTPD2, ENTPD1, ENTPD3, CANT1, ENTPD5, ENTPD8, ENTPD4, ENTPD6, GUCY1B1, GUCY1A1, GUCY2C, ADCY2, GUCY2F, ADCY7, ADCY4, GUCY2D, ADCY3, ADCY10, GUCY1A2, ADCY8, NPR2, ADCY9, ADCY1, NPR1, ADCY5, ADCY6, AK2, AK6, AK1, AK7, AK3, AK5, AK9, AK4, AK8, TAF9, ACP3, NT5C2, NT5C1A, NT5C3A, NT5C, NT5E, NT5C3B, RBAK, NT5C1B, NT5M, NT5C1B-RDH14, ADK, DCK, PDE4A, PDE8A, PDE6C, PDE4C, PDE10A, PDE8B, PDE4D, PDE1A, PDE1B, PDE11A, PDE6A, PDE6B, IL18BP, PDE5A, PDE6H, PDE3B, PDE1C, PDE6D, PDE9A, PDE7B, PDE3A, PDE4B, PDE6G, PDE2A, PDE7A, GUK1, ATIC, IMPDH1, IMPDH2, ADSS2, ADSS1, GMPS, AMPD2, AMPD1, AMPD3, APRT, ITPA, PKM, PKLR, PPAT, TNRC6B, ADSL, HPRT1, GMPR2, GMPR, ACADVL, ACOX3, ACADM, ACAD8, ACAD9, ADA2, ADA, HKDC1, HK1, HK2, HK3, GDA, XDH, PNP, DGUOK, TYMP, RRM2B, TXN2, RRM1, RRM2, TXN, GART, PAICS, PFAS, UCK1, UCK2, UCKL1, PRDX6, EPX, PXDN, PXDNL, LPO, TRPM2, NUDT5, ADPRM, NUDT9, NME1-NME2, NME3, NME4, NME5, NME7, NME6, NME1, NME2